A KEGG organism pathway
Organism: Corynebacterium ulcerans 0102 (Prokaryotes > Bacteria > Actinomycetota > Corynebacterium)
The steps and any description are KEGG's general ones. This genome's genes are matched to them by orthology.

[Reaction sequence 1 (genes listed for only part of it)]
1. GTP => Formamidopyrimidine nucleoside triphosphate. GTP + H2O <=> Formamidopyrimidine nucleoside triphosphate (R00428, EC 3.5.4.16). Catalysed by GTP cyclohydrolase IA: folE (CULC0102_2013).
2. Formamidopyrimidine nucleoside triphosphate => 2,5-Diaminopyrimidine nucleoside triphosphate. Formamidopyrimidine nucleoside triphosphate + H2O <=> 2,5-Diaminopyrimidine nucleoside triphosphate + Formate (R05046, EC 3.5.4.16). Catalysed by GTP cyclohydrolase IA: folE.
3. 2,5-Diaminopyrimidine nucleoside triphosphate <=> 2,5-Diamino-6-(5'-triphosphoryl-3',4'-trihydroxy-2'-oxopentyl)-amino-4-oxopyrimidine (R05048, EC 3.5.4.16). Catalysed by GTP cyclohydrolase IA: folE.
4. 2,5-Diamino-6-(5'-triphosphoryl-3',4'-trihydroxy-2'-oxopentyl)-amino-4-oxopyrimidine => 7,8-Dihydroneopterin 3'-triphosphate. 7,8-Dihydroneopterin 3'-triphosphate + H2O <=> 2,5-Diamino-6-(5'-triphosphoryl-3',4'-trihydroxy-2'-oxopentyl)-amino-4-oxopyrimidine (R04639, EC 3.5.4.16). Catalysed by GTP cyclohydrolase IA: folE.
5. 7,8-Dihydroneopterin 3'-triphosphate => Dihydroneopterin phosphate. Reaction R04638. No gene is listed for this step.
6. Dihydroneopterin phosphate => 7,8-Dihydroneopterin. Reaction R04621. No gene is listed for this step.
7. 7,8-Dihydroneopterin => 6-(Hydroxymethyl)-7,8-dihydropterin. 7,8-Dihydroneopterin <=> Glycolaldehyde + 6-(Hydroxymethyl)-7,8-dihydropterin (R03504, EC 4.1.2.25). Catalysed by 7,8-dihydroneopterin aldolase/epimerase/oxygenase: folB (CULC0102_2011).
8. 6-(Hydroxymethyl)-7,8-dihydropterin => 6-Hydroxymethyl-7,8-dihydropterin diphosphate. ATP + 6-(Hydroxymethyl)-7,8-dihydropterin <=> AMP + 6-Hydroxymethyl-7,8-dihydropterin diphosphate (R03503, EC 2.7.6.3). Catalysed by 2-amino-4-hydroxy-6-hydroxymethyldihydropteridine diphosphokinase: folK (CULC0102_2010).
9. From the product of step 7: 6-(Hydroxymethyl)-7,8-dihydropterin => Dihydropteroate. 6-(Hydroxymethyl)-7,8-dihydropterin + 4-Aminobenzoate <=> Dihydropteroate + H2O (R03066, EC 2.5.1.15). Catalysed by dihydropteroate synthase: folP1 (CULC0102_0938), folP2 (CULC0102_2012).
10. From the product of step 8: 6-Hydroxymethyl-7,8-dihydropterin diphosphate => Dihydropteroate. 6-Hydroxymethyl-7,8-dihydropterin diphosphate + 4-Aminobenzoate <=> Diphosphate + Dihydropteroate (R03067, EC 2.5.1.15). Catalysed by dihydropteroate synthase: folP1, folP2.
11. Dihydropteroate => Dihydrofolate. ATP + Dihydropteroate + L-Glutamate <=> ADP + Orthophosphate + Dihydrofolate (R02237, EC 6.3.2.12, 6.3.2.17). Catalysed by dihydrofolate synthase / folylpolyglutamate synthase: folC (CULC0102_1809).
12. Dihydrofolate <=> Tetrahydrofolate. Tetrahydrofolate + NAD+ <=> Dihydrofolate + NADH + H+ (R00936, EC 1.5.1.3). Catalysed by dihydrofolate reductase: folA (CULC0102_0785). Alternatively: Tetrahydrofolate + NADP+ <=> Dihydrofolate + NADPH + H+ (R00939, EC 1.5.1.3). Catalysed by dihydrofolate reductase: folA.

[Further reactions]
* GTP => 2,5-Diamino-6-(5-phospho-D-ribosylamino)pyrimidin-4(3H)-one. GTP + 4 H2O <=> Formate + 2,5-Diamino-6-(5-phospho-D-ribosylamino)pyrimidin-4(3H)-one + 2 Orthophosphate (R00425, EC 3.5.4.25). Catalysed by 3,4-dihydroxy 2-butanone 4-phosphate synthase / GTP cyclohydrolase II: ribA (CULC0102_1344).
* Adenylated molybdopterin => Molybdoenzyme molybdenum cofactor. Adenylated molybdopterin + Molybdate <=> Molybdoenzyme molybdenum cofactor + AMP + H2O (R09735, EC 2.10.1.1). Catalysed by molybdopterin molybdotransferase: moeA (CULC0102_0823).
* 7,8-Dihydroneopterin => 7,8-Dihydroxanthopterin. 7,8-Dihydroneopterin + Oxygen <=> 7,8-Dihydroxanthopterin + Formate + Glycolaldehyde (R11037, EC 1.13.11.81). Catalysed by 7,8-dihydroneopterin aldolase/epimerase/oxygenase: folB.
* 7,8-Dihydroneopterin <=> 7,8-Dihydromonapterin (R11073, EC 5.1.99.8). Catalysed by 7,8-dihydroneopterin aldolase/epimerase/oxygenase: folB.
* Dihydrofolate <=> Folate. Dihydrofolate + NAD+ <=> Folate + NADH + H+ (R02235, EC 1.5.1.3). Catalysed by dihydrofolate reductase: folA.
* Folate => Tetrahydrofolate. Tetrahydrofolate + 2 NAD+ <=> Folate + 2 NADH + 2 H+ (R00937, EC 1.5.1.3). Catalysed by dihydrofolate reductase: folA.
* Tetrahydrofolate <=> THF-L-glutamate. ATP + Tetrahydrofolate + L-Glutamate <=> ADP + Orthophosphate + THF-L-glutamate (R00942, EC 6.3.2.17). Catalysed by dihydrofolate synthase / folylpolyglutamate synthase: folC.
* Folate => Tetrahydrofolate. Tetrahydrofolate + 2 NADP+ <=> Folate + 2 NADPH + 2 H+ (R00940, EC 1.5.1.3). Catalysed by dihydrofolate reductase: folA.
* Dihydrofolate <=> Folate. Dihydrofolate + NADP+ <=> Folate + NADPH + H+ (R02236, EC 1.5.1.3). Catalysed by dihydrofolate reductase: folA.
* 7,8-Dihydrobiopterin => Tetrahydrobiopterin. Tetrahydrobiopterin + NADP+ <=> 7,8-Dihydrobiopterin + NADPH + H+ (R11765, EC 1.5.1.3). Catalysed by dihydrofolate reductase: folA.
* Chorismate => 4-Amino-4-deoxychorismate. Chorismate + L-Glutamine <=> 4-Amino-4-deoxychorismate + L-Glutamate (R01716, EC 2.6.1.85). Catalysed by para-aminobenzoate synthetase: CULC0102_1814.
* 4-Amino-4-deoxychorismate => 4-Aminobenzoate. 4-Amino-4-deoxychorismate <=> 4-Aminobenzoate + Pyruvate (R05553, EC 4.1.3.38). Catalysed by 4-amino-4-deoxychorismate lyase: CULC0102_1935.
* THF-polyglutamate <=> THF-polyglutamate. ATP + THF-polyglutamate(n) + L-Glutamate <=> ADP + Orthophosphate + THF-polyglutamate(n+1) (R04241, EC 6.3.2.17). Catalysed by dihydrofolate synthase / folylpolyglutamate synthase: folC.

The pathway described above: Folate biosynthesis - Corynebacterium ulcerans 0102
KEGG pathway cue00790
Class: Metabolism > Metabolism of cofactors and vitamins
